Histidine metabolism in an organism or community that the file does not name
Subsystem of HOT1A3_carveme_annotations_nogap_model_SEED_model (wosnat/HOT1A3-model), a genome-scale metabolic model of an organism or community that the file does not name. It holds 13 reactions and 15 genes.
The model file names no subsystems; reactions are grouped by the subsystem or pathway that their identifiers have in BiGG, VMH, KEGG or MetaCyc, so a group may be only a fragment of its pathway.

1. 5-Amino-2-oxopentanoate:2-oxoglutarate aminotransferase (rxn02320_c0), EC 2.6.1.9
   2-Oxoglutarate + L-histidinol-phosphate <=> L-Glutamate + imidazole acetol-phosphate  (cytosol_0)
   Genes: ACZ81_RS12715 or ACZ81_RS16165 or ACZ81_RS11420

2. N-Formimino-L-glutamate formiminohydrolase (rxn01639_c0), EC 3.5.3.8
   L-Glutamate + Formamide => H2O + N-Formimino-L-glutamate  (cytosol_0)
   Genes: ACZ81_RS04155

3. L histidine ammonia lyase urocanate forming (rxn00867_c0), EC 4.3.1.3
   L-Histidine => NH3 + Urocanate  (cytosol_0)
   Genes: ACZ81_RS04175

4. 4,5-Dihydro-4-oxo-5-imidazolepropanoate hydro-lyase (rxn02085_c0), EC 4.2.1.49
   H+ + 4-Imidazolone-5-propanoate <=> H2O + Urocanate  (cytosol_0)
   Genes: ACZ81_RS04170

5. 1 5 phospho D ribosyl ATP diphosphate phospho alpha D ribosyl transferase (rxn00789_c0), EC 2.4.2.17
   ATP + PRPP => PPi + H+ + Phosphoribosyl-ATP  (cytosol_0)
   Genes: ACZ81_RS12705

6. Phosphoribosyl-ATP pyrophosphohydrolase (rxn02834_c0), EC 3.6.1.31
   H2O + Phosphoribosyl-ATP => PPi + 2 H+ + Phosphoribosyl-AMP  (cytosol_0)
   Genes: ACZ81_RS12740

7. 1-(5-phospho-D-ribosyl)-AMP 1,6-hydrolase (rxn02835_c0), EC 3.5.4.19
   H2O + Phosphoribosyl-AMP <=> phosphoribosylformiminoaicar-phosphate  (cytosol_0)
   Genes: ACZ81_RS12740

8. N 5 Phospho D ribosylformimino 5 amino 1 5 phospho D ribosyl 4 imidazolecarboxamide ketol isomerase (rxn03175_c0), EC 5.3.1.16
   H+ + phosphoribosylformiminoaicar-phosphate <=> phosphoribulosylformimino-AICAR-phosphate  (cytosol_0)
   Genes: ACZ81_RS12730

9. Imidazole-glycerol-3-phosphate synthase (rxn03135_c0), EC 2.4.2.-, 4.1.3.-, 4.3.2.10
   L-Glutamine + phosphoribulosylformimino-AICAR-phosphate => L-Glutamate + 2 H+ + D-erythro-imidazol-glycerol-phosphate + AICAR  (cytosol_0)
   Genes: ACZ81_RS12735 or ACZ81_RS12725

10. D-erythro-1-(Imidazol-4-yl)glycerol 3-phosphate hydro-lyase (rxn02473_c0), EC 4.2.1.19
   D-erythro-imidazol-glycerol-phosphate => H2O + imidazole acetol-phosphate  (cytosol_0)
   Genes: ACZ81_RS12720

11. L-Histidinol-phosphate phosphohydrolase (rxn02160_c0), EC 3.1.3.15
   H2O + L-histidinol-phosphate => Phosphate + L-Histidinol  (cytosol_0)
   Genes: ACZ81_RS12720

12. 4-imidazolone-5-propanoate amidohydrolase (rxn01642_c0), EC 3.5.2.7
   H2O + H+ + 4-Imidazolone-5-propanoate => N-Formimino-L-glutamate  (cytosol_0)
   Genes: ACZ81_RS04160

13. Imidazole acetaldehyde:NAD+ oxidoreductase (rxn02853_c0), EC 1.2.1.3
   H2O + NAD + Imidazole acetaldehyde => NADH + 2 H+ + 4-Imidazoleacetate  (cytosol_0)
   Genes: ACZ81_RS15990 or ACZ81_RS02375

Genes: ACZ81_RS12715, ACZ81_RS16165, ACZ81_RS11420, ACZ81_RS04175, ACZ81_RS12705, ACZ81_RS12720, ACZ81_RS12740, ACZ81_RS12730, ACZ81_RS04160, ACZ81_RS12735, ACZ81_RS12725, ACZ81_RS15990, ACZ81_RS02375, ACZ81_RS04155, ACZ81_RS04170